Organism: Homo sapiens
Category: Metabolic

Description
A triglyceride (TG, triacylglycerol, TAG, or triacylglyceride) is an ester derived from glycerol and three fatty acids. Triglycerides are the main constituents of body fat in humans and other animals, as well as vegetable fat. They are also present in the blood to enable the bidirectional transference of adipose fat and blood glucose from the liver, and are a major component of human skin oils. (Wikipedia) De novo biosynthesis of triglycerides is also known as the phosphatidic acid pathway, and it is mainly associated with the liver and adipose tissue. All membrane-localized enzymes are coloured dark green in the image. First, dihydroxyacetone phosphate (or glycerone phosphate) from glycolysis is used by the cytosolic enzyme glycerol-3-phosphate dehydrogenase [NAD(+)] to synthesize sn-glycerol 3-phosphate. Second, the mitochondrial outer membrane enzyme glycerol-3-phosphate acyltransferase esterifies an acyl-group to the sn-1 position of sn-glycerol 3-phosphate to form 1-acyl-sn-glycerol 3-phosphate (lysophosphatidic acid or LPA). The next three steps are localized to the endoplasmic reticulum membrane. The enzyme 1-acyl-sn-glycerol-3-phosphate acyltransferase converts LPA into phosphatidic acid (1,2-diacyl-sn-glycerol 3-phosphate) by esterifying an acyl-group to the sn-2 position of the glycerol backbone. Next, magnesium-dependent phosphatidate phosphatase catalyzes the conversion of phosphatidic acid into diacylglycerol. Last, the enzyme diacylglycerol O-acyltransferase synthesizes triacylglycerol from diacylglycerol and a fatty acyl-CoA.

Proteins
Glycerol-3-phosphate acyltransferase 1, mitochondrial (GPAM, Q9HCL2); Glycerol-3-phosphate dehydrogenase [NAD(+)], cytoplasmic (GPD1, P21695); 1-acyl-sn-glycerol-3-phosphate acyltransferase alpha (AGPAT1, Q99943); Diacylglycerol O-acyltransferase 1 (DGAT1, O75907); Phosphatidate phosphatase LPIN1 (LPIN1, Q14693)

Metabolites
Coenzyme A; DG(15:0/20:0/0:0); Dihydroxyacetone phosphate; Eicosanoyl-CoA; Glycerol 3-phosphate; Hydrogen Ion; LPA(15:0/0:0); NAD; NADH; Osbondoyl-CoA; PA(15:0/20:0); Pentadecanoyl-CoA; Phosphate; TG(15:0/20:0/22:5(4Z,7Z,10Z,13Z,16Z)); Water

Steps
1. NADH + Dihydroxyacetone phosphate + Hydrogen Ion => NAD + Glycerol 3-phosphate; catalyst: Glycerol-3-phosphate dehydrogenase [NAD(+)], cytoplasmic (GPD1)
2. Pentadecanoyl-CoA + Glycerol 3-phosphate => Coenzyme A + LPA(15:0/0:0); catalyst: Glycerol-3-phosphate acyltransferase 1, mitochondrial (GPAM)
3. Eicosanoyl-CoA + LPA(15:0/0:0) => Coenzyme A + PA(15:0/20:0); catalyst: 1-acyl-sn-glycerol-3-phosphate acyltransferase alpha (AGPAT1)
4. Water + PA(15:0/20:0) => Phosphate + DG(15:0/20:0/0:0); catalyst: Phosphatidate phosphatase LPIN1 (LPIN1)
5. Osbondoyl-CoA + DG(15:0/20:0/0:0) => Coenzyme A + TG(15:0/20:0/22:5(4Z,7Z,10Z,13Z,16Z)); catalyst: Diacylglycerol O-acyltransferase 1 (DGAT1)

Linked pathways
Glycolysis via Dihydroxyacetone phosphate

References
PMID 18238778, PMID 21873652, PMID 16214399, PMID 8944226, PMID 24549054, PMID 7772607, PMID 14702039, PMID 17974005

Pathway: De Novo Triacylglycerol Biosynthesis TG(15:0/20:0/22:5(4Z,7Z,10Z,13Z,16Z)) (SMP0017042, PW017917)